Nicotinate and nicotinamide metabolism in Corynebacterium striatum
Subsystem of 43770.575 (emmamglass/PATHGENN), a genome-scale metabolic model of Corynebacterium striatum. It holds 18 reactions and 24 genes.
The model file names no subsystems; reactions are grouped by the subsystem or pathway that their identifiers have in BiGG, VMH, KEGG or MetaCyc, so a group may be only a fragment of its pathway.
Gene identifiers with a prefix, such as actn:L083_6440, appear to be sequence matches in KEGG and can belong to other species.

1. Rxnbwi-19.X, EC 2.7.1.23
   ATP + NAD ⇌ NADP + ADP + H+  (cytosol)
   Genes: actn:L083_6440 or cstr:CBE89_06910

2. NAD diphosphatase, EC 3.6.1.22, 3.6.1.9
   H2O + NAD → AMP + 2 H+ + Nicotinamide ribonucleotide  (cytosol)
   Genes: cstr:CBE89_10035 or mpa:MAP_3299c or pcag:NCTC12856_02066

3. Nicotinamide ribonucleotide phosphohydrolase, EC 3.1.3.5
   Nicotinamide ribonucleotide + H2O ⇌ N-Ribosylnicotinamide + Phosphate  (cytosol)
   Genes: ibu:IB211_02953c or tum:CBW65_15155 or mlv:CVS47_03012 or bana:BARAN1_0251

4. N-ribosylnicotinamide ribohydrolase, EC 3.2.2.-, 3.2.2.1
   H2O + N-Ribosylnicotinamide → Nicotinamide + beta-D-Ribofuranose + H+  (cytosol)
   Genes: csp:WM42_0128 or cef:CE1482 or csp:WM42_2428 or csp:WM42_0747

5. N-Ribosylnicotinamide:orthophosphate ribosyltransferase, EC 2.4.2.1
   Phosphate + N-Ribosylnicotinamide ⇌ H+ + Nicotinamide + Ribose 1-phosphate  (cytosol)
   Genes: csp:WM42_2193

6. Nicotinamidase, EC 3.5.1.19, 3.5.1.4
   H2O + Nicotinamide ⇌ NH3 + Niacin  (cytosol)
   Genes: cstr:CBE89_03525

7. Nicotinate Phosphoribosyltransferase, EC 2.4.2.11
   PPi + Nicotinate ribonucleotide ⇌ PRPP + Niacin  (cytosol)
   Genes: cstr:CBE89_03375 or aaxa:NCTC10138_01451

8. Nicotinate D-ribonucleoside:orthophosphate ribosyltransferase, EC 2.4.2.1
   Nicotinate D-ribonucleoside + Phosphate ⇌ H+ + Niacin + Ribose 1-phosphate  (cytosol)
   Genes: csp:WM42_2193

9. Atp:Nicotinamide-Nucleotide Adenylyltransferase, Nucleus, EC 2.7.7.1, 2.7.7.18
   ATP + Nicotinamide ribonucleotide ⇌ NAD + PPi  (cytosol)
   Genes: cstr:CBE89_04085 or mul:MUL_3692

10. Nicotinamide-D-ribonucleotide amidohydrolase, EC 3.5.1.42
   H2O + Nicotinamide ribonucleotide ⇌ NH3 + Nicotinate ribonucleotide  (cytosol)
   Genes: cstr:CBE89_05875

11. Nicotinate D-ribonucleotide phosphohydrolase, EC 3.1.3.5
   H2O + Nicotinate ribonucleotide → Nicotinate D-ribonucleoside + Phosphate  (cytosol)
   Genes: ibu:IB211_02953c or tum:CBW65_15155 or mlv:CVS47_03012 or bana:BARAN1_0251

12. Atp:Nicotinamide-Nucleotide Adenylyltransferase, Nucleus, EC 2.7.7.1, 2.7.7.18
   ATP + Nicotinate ribonucleotide → PPi + Deamido-NAD  (cytosol)
   Genes: cstr:CBE89_04085 or mul:MUL_3692

13. Nad(+) Synthetase, EC 6.3.1.5, 6.3.5.1
   Deamido-NAD + ATP + NH3 → NAD + PPi + AMP + 2 H+  (cytosol)
   Genes: cstr:CBE89_03315

14. Deamino-NAD+ nucleotidohydrolase, EC 3.6.1.22, 3.6.1.9
   H2O + Deamido-NAD ⇌ AMP + 2 H+ + Nicotinate ribonucleotide  (cytosol)
   Genes: cstr:CBE89_10035 or mpa:MAP_3299c or pcag:NCTC12856_02066

15. L-Aspartate Oxidase, EC 1.4.3.16
   O2 + L-Aspartate → H2O2 + Iminoaspartate  (cytosol)
   Genes: cvt:B843_06235

16. Quinolinate Synthase, EC 2.5.1.72
   Iminoaspartate + Glycerone-phosphate → Quinolinate + 2 H2O + Phosphate + H+  (cytosol)
   Genes: cvt:B843_06230

17. L-aspartate:NADP+ oxidoreductase (deaminating), EC 1.4.1.21
   NADP + L-Aspartate ⇌ NADPH + H+ + Iminoaspartate  (cytosol)
   Genes: ldn:H9L06_04415

18. L-aspartate:NAD+ oxidoreductase (deaminating), EC 1.4.1.21
   NAD + L-Aspartate ⇌ NADH + H+ + Iminoaspartate  (cytosol)
   Genes: ldn:H9L06_04415

Genes: ibu:IB211_02953c, tum:CBW65_15155, mlv:CVS47_03012, bana:BARAN1_0251, csp:WM42_0128, cef:CE1482, csp:WM42_2428, csp:WM42_0747, cstr:CBE89_03315, actn:L083_6440, cstr:CBE89_06910, cstr:CBE89_04085, mul:MUL_3692, cstr:CBE89_10035, mpa:MAP_3299c, pcag:NCTC12856_02066, cstr:CBE89_05875, cvt:B843_06230, cstr:CBE89_03375, aaxa:NCTC10138_01451, csp:WM42_2193, cstr:CBE89_03525, cvt:B843_06235, ldn:H9L06_04415